SRR9222121.asm1 (Gibbons-Lab/2021_microbiome_course_data): Glycerophospholipid metabolism
Organism: an organism or community that the file does not name
133 reactions and 30 genes.
The model file names no subsystems; reactions are grouped by the subsystem or pathway that their identifiers have in BiGG, VMH, KEGG or MetaCyc, so a group may be only a fragment of its pathway.

1. 2-acyl-glycerophospho-ethanolamine acyltransferase (n-C14:0)
   2-Acyl-sn-glycero-3-phosphoethanolamine (n-C14:0) + ATP + Tetradecanoate (n-C14:0) → AMP + Phosphatidylethanolamine (ditetradecanoyl, n-C14:0) + Diphosphate  (cytosol)
   Genes: k141_1239_1 or k141_889_1
   MetaNetX MNXR94758

2. 2-acyl-glycerophospho-ethanolamine acyltransferase (n-C16:0), EC 2.3.1.40
   2-Acyl-sn-glycero-3-phosphoethanolamine (n-C16:0) + ATP + Hexadecanoate (n-C16:0) → AMP + Phosphatidylethanolamine (dihexadecanoyl, n-C16:0) + Diphosphate  (cytosol)
   Genes: k141_1239_1 or k141_889_1
   MetaNetX MNXR94760

3. 2-acyl-glycerophospho-ethanolamine acyltransferase (n-C18:0), EC 2.3.1.40
   2-Acyl-sn-glycero-3-phosphoethanolamine (n-C18:0) + ATP + Octadecanoate (n-C18:0) → AMP + Phosphatidylethanolamine (dioctadecanoyl, n-C18:0) + Diphosphate  (cytosol)
   Genes: k141_1239_1 or k141_889_1
   MetaNetX MNXR94762

4. 2-acyl-glycerophospho-ethanolamine acyltransferase (n-C18:1)
   2-Acyl-sn-glycero-3-phosphoethanolamine (n-C18:1) + ATP + Octadecenoate (n-C18:1) → AMP + Phosphatidylethanolamine (dioctadec-11-enoyl, n-C18:1) + Diphosphate  (cytosol)
   Genes: k141_1239_1 or k141_889_1
   MetaNetX MNXR94763

5. 2-acyl-glycerophospho-glycerol acyltransferase (n-C14:0)
   2-Acyl-sn-glycero-3-phosphoglycerol (n-C14:0) + ATP + Tetradecanoate (n-C14:0) → AMP + Phosphatidylglycerol (ditetradecanoyl, n-C14:0) + Diphosphate  (cytosol)
   Genes: k141_1239_1 or k141_889_1
   MetaNetX MNXR94772

6. 2-acyl-glycerophospho-glycerol acyltransferase (n-C16:0)
   2-Acyl-sn-glycero-3-phosphoglycerol (n-C16:0) + ATP + Hexadecanoate (n-C16:0) → AMP + Phosphatidylglycerol (dihexadecanoyl, n-C16:0) + Diphosphate  (cytosol)
   Genes: k141_1239_1 or k141_889_1
   MetaNetX MNXR94774

7. Cardiolipin synthase (n-C16:0)
   2 Phosphatidylglycerol (dihexadecanoyl, n-C16:0) ⇌ Cardiolipin (tetrahexadecanoyl, n-C16:0) + Glycerol  (cytosol)
   Genes: k141_113_69 or k141_1261_37
   MetaNetX MNXR96784

8. CLS
   CDP-1,2-dihexadecanoylglycerol + Phosphatidylglycerol (dihexadecanoyl, n-C16:0) ⇌ Cardiolipin (tetrahexadecanoyl, n-C16:0) + CMP + H+  (cytosol)

9. 2-acyl-glycerophospho-glycerol acyltransferase (n-C18:0)
   2-Acyl-sn-glycero-3-phosphoglycerol (n-C18:0) + ATP + Octadecanoate (n-C18:0) → AMP + Phosphatidylglycerol (dioctadecanoyl, n-C18:0) + Diphosphate  (cytosol)
   Genes: k141_1239_1 or k141_889_1
   MetaNetX MNXR94776

10. 2-acyl-glycerophospho-glycerol acyltransferase (n-C18:1)
   2-Acyl-sn-glycero-3-phosphoglycerol (n-C18:1) + ATP + Octadecenoate (n-C18:1) → AMP + Phosphatidylglycerol (dioctadec-11-enoyl, n-C18:1) + Diphosphate  (cytosol)
   Genes: k141_1239_1 or k141_889_1
   MetaNetX MNXR94777

11. Acyl-(acyl carrier protein):phosphate acyltransferase (C12:0)
   Dodecanoyl-ACP (n-C12:0ACP) + H+ + Phosphate → Acyl carrier protein + Dodecanoly-phosphate (n-C12:0)  (cytosol)
   Genes: k141_778_100 or (k141_1248_160 and k141_778_100)
   MetaNetX MNXR95395

12. Acyl-phosphate:glycerol-3-phosphate acyltransferase (C12:0)
   Dodecanoly-phosphate (n-C12:0) + Glycerol 3-phosphate → 1-dodecanoyl-sn-glycerol 3-phosphate + H+ + Phosphate  (cytosol)
   Genes: k141_654_65
   MetaNetX MNXR95869

13. 1-tetradecanoyl-sn-glycerol 3-phosphate O-acyltransferase (n-C12:0), EC 2.3.1.51
   1-dodecanoyl-sn-glycerol 3-phosphate + Dodecanoyl-ACP (n-C12:0ACP) → Acyl carrier protein + 1,2-didodecanoyl-sn-glycerol 3-phosphate  (cytosol)
   Genes: k141_778_167
   MetaNetX MNXR95558

14. CDP-diacylglycerol synthetase (n-C12:0), EC 2.7.7.41
   CTP + H+ + 1,2-didodecanoyl-sn-glycerol 3-phosphate → CDP-1,2-didodecanoylglycerol + Diphosphate  (cytosol)
   Genes: k141_1048_1 or k141_1262_4
   MetaNetX MNXR97154

15. Phosphatidylglycerol synthase (n-C12:0), EC 2.7.8.5
   CDP-1,2-didodecanoylglycerol + Glycerol 3-phosphate → CMP + H+ + Phosphatidylglycerophosphate (didodecanoyl, n-C12:0)  (cytosol)
   Genes: k141_654_85 or k141_711_1
   MetaNetX MNXR102589

16. Phosphatidylglycerol phosphate phosphatase (n-C14:0), EC 3.1.3.27
   H2O + Phosphatidylglycerophosphate (didodecanoyl, n-C12:0) → Phosphatidylglycerol (didodecanoyl, n-C12:0) + Phosphate  (cytosol)
   Genes: k141_1435_7 or k141_752_1
   MetaNetX MNXR102560

17. Phosphatidylserine syntase (n-C12:0), EC 2.7.8.8
   CDP-1,2-didodecanoylglycerol + L-Serine → CMP + H+ + Phosphatidylserine (didodecanoyl, n-C12:0)  (cytosol)
   Genes: k141_203_1
   MetaNetX MNXR103266

18. Phosphatidylserine decarboxylase (n-C12:0), EC 4.1.1.65
   H+ + Phosphatidylserine (didodecanoyl, n-C12:0) → CO2 + Phosphatidylethanolamine (didodecanoyl, n-C12:0)  (cytosol)
   Genes: k141_1007_2
   MetaNetX MNXR103229

19. Phosphatidate phosphatase (n-C12:0)
   H2O + 1,2-didodecanoyl-sn-glycerol 3-phosphate → 1,2-Diacyl-sn-glycerol (didodecanoyl, n-C12:0) + Phosphate  (cytosol)
   Genes: k141_752_1
   MetaNetX MNXR102347

20. Diacylglycerol kinase (n-C12:0)
   1,2-Diacyl-sn-glycerol (didodecanoyl, n-C12:0) + ATP → ADP + H+ + 1,2-didodecanoyl-sn-glycerol 3-phosphate  (cytosol)
   Genes: k141_654_58 or k141_854_2
   MetaNetX MNXR97091

21. Acyl-(acyl carrier protein):phosphate acyltransferase (C14:1)
   H+ + Phosphate + Cis-tetradec-7-enoyl-[acyl-carrier protein] (n-C14:1) → Acyl carrier protein + Tetradecanoyl-phosphate (n-C14:1)  (cytosol)
   Genes: k141_778_100 or (k141_1248_160 and k141_778_100)
   MetaNetX MNXR95397

22. Acyl-phosphate:glycerol-3-phosphate acyltransferase (C14:1)
   Glycerol 3-phosphate + Tetradecanoyl-phosphate (n-C14:1) → 1-tetradec-7-enoyl-sn-glycerol 3-phosphate + H+ + Phosphate  (cytosol)
   Genes: k141_654_65
   MetaNetX MNXR95871

23. 1-tetradec-7-enoyl-sn-glycerol 3-phosphate O-acyltransferase (n-C14:1), EC 2.3.1.51
   1-tetradec-7-enoyl-sn-glycerol 3-phosphate + Cis-tetradec-7-enoyl-[acyl-carrier protein] (n-C14:1) → Acyl carrier protein + 1,2-ditetradec-7-enoyl-sn-glycerol 3-phosphate  (cytosol)
   Genes: k141_778_167
   MetaNetX MNXR95560

24. CDP-diacylglycerol synthetase (n-C14:1), EC 2.7.7.41
   CTP + H+ + 1,2-ditetradec-7-enoyl-sn-glycerol 3-phosphate → CDP-1,2-ditetradec-7-enoylglycerol + Diphosphate  (cytosol)
   Genes: k141_1048_1 or k141_1262_4
   MetaNetX MNXR97156

25. Phosphatidylglycerol synthase (n-C14:1)
   CDP-1,2-ditetradec-7-enoylglycerol + Glycerol 3-phosphate → CMP + H+ + Phosphatidylglycerophosphate (ditetradec-7-enoyl, n-C14:1)  (cytosol)
   Genes: k141_654_85 or k141_711_1
   MetaNetX MNXR102591

26. Phosphatidylglycerol phosphate phosphatase (n-C14:1)
   H2O + Phosphatidylglycerophosphate (ditetradec-7-enoyl, n-C14:1) → Phosphatidylglycerol (ditetradec-7-enoyl, n-C14:1) + Phosphate  (cytosol)
   Genes: k141_1435_7 or k141_752_1
   MetaNetX MNXR102562

27. Phosphatidylserine syntase (n-C14:1)
   CDP-1,2-ditetradec-7-enoylglycerol + L-Serine → CMP + H+ + Phosphatidylserine (ditetradec-7-enoyl, n-C14:1)  (cytosol)
   Genes: k141_203_1
   MetaNetX MNXR103268

28. Phosphatidylserine decarboxylase (n-C14:1)
   H+ + Phosphatidylserine (ditetradec-7-enoyl, n-C14:1) → CO2 + Phosphatidylethanolamine (ditetradec-7-enoyl, n-C14:1)  (cytosol)
   Genes: k141_1007_2
   MetaNetX MNXR103231

29. Phosphatidate phosphatase (n-C14:1)
   H2O + 1,2-ditetradec-7-enoyl-sn-glycerol 3-phosphate → 1,2-Diacyl-sn-glycerol (ditetradec-7-enoyl, n-C14:1) + Phosphate  (cytosol)
   Genes: k141_752_1
   MetaNetX MNXR102349

30. Diacylglycerol kinase (n-C14:1)
   1,2-Diacyl-sn-glycerol (ditetradec-7-enoyl, n-C14:1) + ATP → ADP + H+ + 1,2-ditetradec-7-enoyl-sn-glycerol 3-phosphate  (cytosol)
   Genes: k141_654_58 or k141_854_2
   MetaNetX MNXR97093

31. Acyl-(acyl carrier protein):phosphate acyltransferase (C16:1)
   H+ + Cis-hexadec-9-enoyl-[acyl-carrier protein] (n-C16:1) + Phosphate → Acyl carrier protein + Hexadecanoyl-phosphate (n-C16:1)  (cytosol)
   Genes: k141_778_100 or (k141_1248_160 and k141_778_100)
   MetaNetX MNXR95399

32. Acyl-phosphate:glycerol-3-phosphate acyltransferase (C16:1)
   Glycerol 3-phosphate + Hexadecanoyl-phosphate (n-C16:1) → 1-hexadec-9-enoyl-sn-glycerol 3-phosphate + H+ + Phosphate  (cytosol)
   Genes: k141_654_65
   MetaNetX MNXR95873

33. 1-hexadec-7-enoyl-sn-glycerol 3-phosphate O-acyltransferase (n-C16:1), EC 2.3.1.51
   1-hexadec-9-enoyl-sn-glycerol 3-phosphate + Cis-hexadec-9-enoyl-[acyl-carrier protein] (n-C16:1) → Acyl carrier protein + 1,2-dihexadec-9-enoyl-sn-glycerol 3-phosphate  (cytosol)
   Genes: k141_778_167
   MetaNetX MNXR95564

34. CDP-diacylglycerol synthetase (n-C16:1), EC 2.7.7.41
   CTP + H+ + 1,2-dihexadec-9-enoyl-sn-glycerol 3-phosphate → CDP-1,2-dihexadec-9-enoylglycerol + Diphosphate  (cytosol)
   Genes: k141_1048_1 or k141_1262_4
   MetaNetX MNXR97159

35. Phosphatidylglycerol synthase (n-C16:1), EC 2.7.8.5
   CDP-1,2-dihexadec-9-enoylglycerol + Glycerol 3-phosphate → CMP + H+ + Phosphatidylglycerophosphate (dihexadec-9-enoyl, n-C16:1)  (cytosol)
   Genes: k141_654_85 or k141_711_1
   MetaNetX MNXR102594

36. Phosphatidylglycerol phosphate phosphatase (n-C16:1), EC 3.1.3.27
   H2O + Phosphatidylglycerophosphate (dihexadec-9-enoyl, n-C16:1) → Phosphatidylglycerol (dihexadec-9-enoyl, n-C16:1) + Phosphate  (cytosol)
   Genes: k141_1435_7 or k141_752_1
   MetaNetX MNXR102565

37. Phosphatidylserine syntase (n-C16:1), EC 2.7.8.8
   CDP-1,2-dihexadec-9-enoylglycerol + L-Serine → CMP + H+ + Phosphatidylserine (dihexadec-9-enoyl, n-C16:1)  (cytosol)
   Genes: k141_203_1
   MetaNetX MNXR103270

38. Phosphatidylserine decarboxylase (n-C16:1), EC 4.1.1.65
   H+ + Phosphatidylserine (dihexadec-9-enoyl, n-C16:1) → CO2 + Phosphatidylethanolamine (dihexadec-9enoyl, n-C16:1)  (cytosol)
   Genes: k141_1007_2
   MetaNetX MNXR103233

39. Phosphatidate phosphatase (n-C16:1)
   H2O + 1,2-dihexadec-9-enoyl-sn-glycerol 3-phosphate → 1,2-Diacyl-sn-glycerol (dihexadec-9-enoyl, n-C16:1) + Phosphate  (cytosol)
   Genes: k141_752_1
   MetaNetX MNXR102353

40. Diacylglycerol kinase (n-C16:1)
   1,2-Diacyl-sn-glycerol (dihexadec-9-enoyl, n-C16:1) + ATP → ADP + H+ + 1,2-dihexadec-9-enoyl-sn-glycerol 3-phosphate  (cytosol)
   Genes: k141_654_58 or k141_854_2
   MetaNetX MNXR97097

41. Aldose reductase (acetol)
   Acetol cytosol + H+ + NADH → (R)-Propane-1,2-diol + NAD+  (cytosol)
   Genes: k141_141_30
   MetaNetX MNXR95790

42. Glycerophosphodiester phosphodiesterase (Glycerophosphocholine), EC 3.1.4.2, 3.1.4.46
   Sn-Glycero-3-phosphocholine + H2O → Choline + Glycerol 3-phosphate + H+  (cytosol)
   Genes: k141_113_23 or k141_762_57
   Rhea 16061, 16062; KEGG R01030; MetaNetX MNXR100410

43. Glycerol-3-phosphate acyltransferase (C12:0), EC 2.3.1.15
   Dodecanoyl-ACP (n-C12:0ACP) + Glycerol 3-phosphate → 1-dodecanoyl-sn-glycerol 3-phosphate + Acyl carrier protein  (cytosol)
   Genes: k141_1248_160 or k141_778_100
   MetaNetX MNXR99854

44. Glycerol-3-phosphate acyltransferase (C14:1), EC 2.3.1.15
   Glycerol 3-phosphate + Cis-tetradec-7-enoyl-[acyl-carrier protein] (n-C14:1) → 1-tetradec-7-enoyl-sn-glycerol 3-phosphate + Acyl carrier protein  (cytosol)
   Genes: k141_1248_160
   MetaNetX MNXR99856

45. Glycerol-3-phosphate acyltransferase (C16:1), EC 2.3.1.15
   Glycerol 3-phosphate + Cis-hexadec-9-enoyl-[acyl-carrier protein] (n-C16:1) → 1-hexadec-9-enoyl-sn-glycerol 3-phosphate + Acyl carrier protein  (cytosol)
   Genes: k141_1248_160 or k141_778_100
   MetaNetX MNXR99859

46. Glycerol 3 phosphate dehydrogenase  NAD, EC 1.1.1.8, 1.1.1.94
   Dihydroxyacetone phosphate + H+ + NADH ⇌ Glycerol 3-phosphate + NAD+  (cytosol)
   Genes: k141_778_142 or k141_822_42
   Rhea 11092, 11093; KEGG R00842; MetaNetX MNXR99876

47. Glycerol 3 phosphate dehydrogenase  menaquinone 7
   Glycerol 3-phosphate + Menaquinone 7 → Dihydroxyacetone phosphate + Menaquinol 7  (cytosol)
   Genes: k141_40_3
   MetaNetX MNXR99879

48. Phosphatidylglycerol synthase (n-C14:0)
   CDP-1,2-ditetradecanoylglycerol + Glycerol 3-phosphate → CMP + H+ + Phosphatidylglycerophosphate (ditetradecanoyl, n-C14:0)  (cytosol)
   Genes: k141_654_85 or k141_711_1
   MetaNetX MNXR102590

49. Phosphatidylglycerol phosphate phosphatase (n-C14:0)
   H2O + Phosphatidylglycerophosphate (ditetradecanoyl, n-C14:0) → Phosphatidylglycerol (ditetradecanoyl, n-C14:0) + Phosphate  (cytosol)
   Genes: k141_1435_7 or k141_752_1
   MetaNetX MNXR102561

50. Phosphatidylglycerol synthase (n-C16:0), EC 2.7.8.5
   CDP-1,2-dihexadecanoylglycerol + Glycerol 3-phosphate → CMP + H+ + Phosphatidylglycerophosphate (dihexadecanoyl, n-C16:0)  (cytosol)
   Genes: k141_654_85 or k141_711_1
   MetaNetX MNXR102592

51. Phosphatidylglycerol phosphate phosphatase (n-C16:0), EC 3.1.3.27
   H2O + Phosphatidylglycerophosphate (dihexadecanoyl, n-C16:0) → Phosphatidylglycerol (dihexadecanoyl, n-C16:0) + Phosphate  (cytosol)
   Genes: k141_1435_7 or k141_752_1
   MetaNetX MNXR102563

52. Phosphatidylglycerol synthase (n-C18:0), EC 2.7.8.5
   CDP-1,2-dioctadecanoylglycerol + Glycerol 3-phosphate → CMP + H+ + Phosphatidylglycerophosphate (dioctadecanoyl, n-C18:0)  (cytosol)
   Genes: k141_654_85 or k141_711_1
   MetaNetX MNXR102595

53. Phosphatidylglycerol phosphate phosphatase (n-C18:0), EC 3.1.3.27
   H2O + Phosphatidylglycerophosphate (dioctadecanoyl, n-C18:0) → Phosphatidylglycerol (dioctadecanoyl, n-C18:0) + Phosphate  (cytosol)
   Genes: k141_1435_7 or k141_752_1
   MetaNetX MNXR102566

54. Phosphatidylglycerol synthase (n-C18:1), EC 2.7.8.5
   CDP-1,2-dioctadec-11-enoylglycerol + Glycerol 3-phosphate → CMP + H+ + Phosphatidylglycerophosphate (dioctadec-11-enoyl, n-C18:1)  (cytosol)
   Genes: k141_654_85 or k141_711_1
   MetaNetX MNXR102596

55. Phosphatidylglycerol phosphate phosphatase (n-C18:1), EC 3.1.3.27
   H2O + Phosphatidylglycerophosphate (dioctadec-11-enoyl, n-C18:1) → Phosphatidylglycerol (dioctadec-11-enoyl, n-C18:1) + Phosphate  (cytosol)
   Genes: k141_1435_7 or k141_752_1
   MetaNetX MNXR102567

56. Glycerophosphodiester phosphodiesterase (Glycerophosphocholine), EC 3.1.4.2, 3.1.4.46
   Sn-Glycero-3-phosphocholine + H2O → Choline + Glycerol 3-phosphate + H+  (periplasm)
   Genes: k141_113_23
   Rhea 16061, 16062; KEGG R01030; MetaNetX MNXR100410

57. Glycerophosphodiester phosphodiesterase (Glycerophosphoethanolamine), EC 3.1.4.2, 3.1.4.46
   Sn-Glycero-3-phosphoethanolamine + H2O → Ethanolamine + Glycerol 3-phosphate + H+  (periplasm)
   Genes: k141_113_23
   Rhea 29319, 29320; KEGG R01470; MetaNetX MNXR100411

58. Glycerophosphodiester phosphodiesterase (Glycerophosphoserine), EC 3.1.4.46
   Glycerophosphoserine + H2O → Glycerol 3-phosphate + H+ + L-Serine  (cytosol)
   Genes: k141_113_23 or k141_762_57
   Rhea 29875, 29876; MetaNetX MNXR100412

59. Glycerophosphodiester phosphodiesterase (Glycerophosphoserine), EC 3.1.4.46
   Glycerophosphoserine + H2O → Glycerol 3-phosphate + H+ + L-Serine  (periplasm)
   Genes: k141_113_23
   Rhea 29875, 29876; MetaNetX MNXR100412

60. Glycerophosphodiester phosphodiesterase (Glycerophosphoglycerol), EC 3.1.4.46
   Glycerophosphoglycerol + H2O → Glycerol 3-phosphate + Glycerol + H+  (cytosol)
   Genes: k141_113_23 or k141_762_57
   MetaNetX MNXR100413

61. Glycerophosphodiester phosphodiesterase (Glycerophosphoglycerol), EC 3.1.4.46
   Glycerophosphoglycerol + H2O → Glycerol 3-phosphate + Glycerol + H+  (periplasm)
   Genes: k141_113_23
   MetaNetX MNXR100413

62. Cardiolipin synthase (periplasmic, n-C12:0)
   2 Phosphatidylglycerol (didodecanoyl, n-C12:0) ⇌ Cardiolipin (tetradodecanoyl, n-C12:0) + Glycerol  (periplasm)
   Genes: k141_113_69 or k141_1261_37 or k141_1352_145 or k141_902_23
   MetaNetX MNXR96781

63. Cardiolipin hydrolase (periplasm, n-C12:0)
   Cardiolipin (tetradodecanoyl, n-C12:0) + H2O → H+ + 1,2-didodecanoyl-sn-glycerol 3-phosphate + Phosphatidylglycerol (didodecanoyl, n-C12:0)  (periplasm)
   MetaNetX MNXR96774

64. Phosphatidate phosphatase (periplasmic, n-C12:0)
   H2O + 1,2-didodecanoyl-sn-glycerol 3-phosphate → 1,2-Diacyl-sn-glycerol (didodecanoyl, n-C12:0) + Phosphate  (periplasm)
   Genes: k141_752_1
   MetaNetX MNXR102347

65. Phospholipase A1 (phosphatidate, n-C12:0) (periplasm), EC 3.1.1.32
   H2O + 1,2-didodecanoyl-sn-glycerol 3-phosphate → 2-dodecanoyl-sn-glycerol 3-phosphate + Dodecanoate (n-C12:0)  (periplasm)
   MetaNetX MNXR102967

66. Phospholipase A1 (phosphatidylglycerol, n-C12:0) (periplasm)
   H2O + Phosphatidylglycerol (didodecanoyl, n-C12:0) → 2-Acyl-sn-glycero-3-phosphoglycerol (n-C12:0) + Dodecanoate (n-C12:0) + H+  (periplasm)
   MetaNetX MNXR102981

67. Cardiolipin synthase (periplasmic, n-C14:0)
   2 Phosphatidylglycerol (ditetradecanoyl, n-C14:0) ⇌ Cardiolipin (tetratetradecanoyl, n-C14:0) + Glycerol  (periplasm)
   Genes: k141_113_69 or k141_1261_37 or k141_1352_145 or k141_902_23
   MetaNetX MNXR96782

68. Cardiolipin hydrolase (periplasm, n-C14:0)
   Cardiolipin (tetratetradecanoyl, n-C14:0) + H2O → H+ + 1,2-ditetradecanoyl-sn-glycerol 3-phosphate + Phosphatidylglycerol (ditetradecanoyl, n-C14:0)  (periplasm)
   MetaNetX MNXR96775

69. Phosphatidate phosphatase (periplasmic, n-C14:0)
   H2O + 1,2-ditetradecanoyl-sn-glycerol 3-phosphate → 1,2-Diacyl-sn-glycerol (ditetradecanoyl, n-C14:0) + Phosphate  (periplasm)
   Genes: k141_752_1
   MetaNetX MNXR102348

70. Phospholipase A1 (phosphatidylglycerol, n-C14:0) (periplasm)
   H2O + Phosphatidylglycerol (ditetradecanoyl, n-C14:0) → 2-Acyl-sn-glycero-3-phosphoglycerol (n-C14:0) + H+ + Tetradecanoate (n-C14:0)  (periplasm)
   MetaNetX MNXR102982

71. Cardiolipin synthase (periplasmic, n-C14:1)
   2 Phosphatidylglycerol (ditetradec-7-enoyl, n-C14:1) ⇌ Cardiolipin (tetratetradec-7-enoyl, n-C14:1) + Glycerol  (periplasm)
   Genes: k141_113_69 or k141_1261_37 or k141_1352_145 or k141_902_23
   MetaNetX MNXR96783

72. Cardiolipin hydrolase (periplasm, n-C14:1)
   Cardiolipin (tetratetradec-7-enoyl, n-C14:1) + H2O → H+ + 1,2-ditetradec-7-enoyl-sn-glycerol 3-phosphate + Phosphatidylglycerol (ditetradec-7-enoyl, n-C14:1)  (periplasm)
   MetaNetX MNXR96776

73. Phospholipase A1 (phosphatidate, n-C14:1) (periplasm), EC 3.1.1.32
   H2O + 1,2-ditetradec-7-enoyl-sn-glycerol 3-phosphate → 2-tetradec-7-enoyl-sn-glycerol 3-phosphate + Tetradecenoate (n-C14:1)  (periplasm)
   MetaNetX MNXR102969

74. Phospholipase A1 (phosphatidylglycerol, n-C14:1) (periplasm)
   H2O + Phosphatidylglycerol (ditetradec-7-enoyl, n-C14:1) → 2-Acyl-sn-glycero-3-phosphoglycerol (n-C14:1) + H+ + Tetradecenoate (n-C14:1)  (periplasm)
   MetaNetX MNXR102983

75. Cardiolipin synthase (periplasmic, n-C16:0)
   2 Phosphatidylglycerol (dihexadecanoyl, n-C16:0) ⇌ Cardiolipin (tetrahexadecanoyl, n-C16:0) + Glycerol  (periplasm)
   Genes: k141_113_69 or k141_1261_37 or k141_1352_145 or k141_902_23
   MetaNetX MNXR96784

76. Cardiolipin hydrolase (periplasm, n-C16:0)
   Cardiolipin (tetrahexadecanoyl, n-C16:0) + H2O → H+ + 1,2-dihexadecanoyl-sn-glycerol 3-phosphate + Phosphatidylglycerol (dihexadecanoyl, n-C16:0)  (periplasm)
   MetaNetX MNXR96777

77. Phosphatidate phosphatase (periplasmic, n-C16:0), EC 3.1.3.4
   H2O + 1,2-dihexadecanoyl-sn-glycerol 3-phosphate → 1,2-Diacyl-sn-glycerol (dihexadecanoyl, n-C16:0) + Phosphate  (periplasm)
   Genes: k141_752_1
   MetaNetX MNXR102350

78. Phospholipase A1 (phosphatidylglycerol, n-C16:0) (periplasm)
   H2O + Phosphatidylglycerol (dihexadecanoyl, n-C16:0) → 2-Acyl-sn-glycero-3-phosphoglycerol (n-C16:0) + H+ + Hexadecanoate (n-C16:0)  (periplasm)
   MetaNetX MNXR102984

79. Cardiolipin synthase (periplasmic, n-C16:1)
   2 Phosphatidylglycerol (dihexadec-9-enoyl, n-C16:1) ⇌ Cardiolipin (tetrahexadec-9-enoyl, n-C16:1) + Glycerol  (periplasm)
   Genes: k141_113_69 or k141_1261_37 or k141_1352_145 or k141_902_23
   MetaNetX MNXR96786

80. Cardiolipin hydrolase (periplasm, n-C16:1)
   Cardiolipin (tetrahexadec-9-enoyl, n-C16:1) + H2O → H+ + 1,2-dihexadec-9-enoyl-sn-glycerol 3-phosphate + Phosphatidylglycerol (dihexadec-9-enoyl, n-C16:1)  (periplasm)
   MetaNetX MNXR96778

81. Phosphatidate phosphatase (periplasmic, n-C16:1)
   H2O + 1,2-dihexadec-9-enoyl-sn-glycerol 3-phosphate → 1,2-Diacyl-sn-glycerol (dihexadec-9-enoyl, n-C16:1) + Phosphate  (periplasm)
   Genes: k141_752_1
   MetaNetX MNXR102353

82. Phospholipase A1 (phosphatidate, n-C16:1) (periplasm)
   H2O + 1,2-dihexadec-9-enoyl-sn-glycerol 3-phosphate → 2-hexadec-9-enoyl-sn-glycerol 3-phosphate + Hexadecenoate (n-C16:1)  (periplasm)
   MetaNetX MNXR102971

83. Phospholipase A1 (phosphatidylglycerol, n-C16:1) (periplasm)
   H2O + Phosphatidylglycerol (dihexadec-9-enoyl, n-C16:1) → 2-Acyl-sn-glycero-3-phosphoglycerol (n-C16:1) + H+ + Hexadecenoate (n-C16:1)  (periplasm)
   MetaNetX MNXR102985

84. Cardiolipin synthase (periplasmic, n-C18:0)
   2 Phosphatidylglycerol (dioctadecanoyl, n-C18:0) ⇌ Cardiolipin (tetraoctadecanoyl, n-C18:0) + Glycerol  (periplasm)
   Genes: k141_113_69 or k141_1261_37 or k141_1352_145 or k141_902_23
   MetaNetX MNXR96787

85. Cardiolipin hydrolase (periplasm, n-C18:0)
   Cardiolipin (tetraoctadecanoyl, n-C18:0) + H2O → H+ + 1,2-dioctadecanoyl-sn-glycerol 3-phosphate + Phosphatidylglycerol (dioctadecanoyl, n-C18:0)  (periplasm)
   MetaNetX MNXR96779

86. Phosphatidate phosphatase (periplasmic, n-C18:0)
   H2O + 1,2-dioctadecanoyl-sn-glycerol 3-phosphate → 1,2-Diacyl-sn-glycerol (dioctadecanoyl, n-C18:0) + Phosphate  (periplasm)
   Genes: k141_752_1
   MetaNetX MNXR102354

87. Phospholipase A1 (phosphatidylglycerol, n-C18:0) (periplasm)
   H2O + Phosphatidylglycerol (dioctadecanoyl, n-C18:0) → 2-Acyl-sn-glycero-3-phosphoglycerol (n-C18:0) + H+ + Octadecanoate (n-C18:0)  (periplasm)
   MetaNetX MNXR102986

88. Cardiolipin synthase (periplasmic, n-C18:1)
   2 Phosphatidylglycerol (dioctadec-11-enoyl, n-C18:1) ⇌ Cardiolipin (tetraoctadec-11-enoyl, n-C18:1) + Glycerol  (periplasm)
   Genes: k141_113_69 or k141_1261_37 or k141_1352_145 or k141_902_23
   MetaNetX MNXR96788

89. Cardiolipin hydrolase (periplasm, n-C18:1)
   Cardiolipin (tetraoctadec-11-enoyl, n-C18:1) + H2O → H+ + 1,2-dioctadec-11-enoyl-sn-glycerol 3-phosphate + Phosphatidylglycerol (dioctadec-11-enoyl, n-C18:1)  (periplasm)
   MetaNetX MNXR96780

90. Phosphatidate phosphatase (periplasmic, n-C18:1)
   H2O + 1,2-dioctadec-11-enoyl-sn-glycerol 3-phosphate → 1,2-Diacyl-sn-glycerol (dioctadec-11-enoyl, n-C18:1) + Phosphate  (periplasm)
   Genes: k141_752_1
   MetaNetX MNXR102356

91. Phospholipase A1 (phosphatidylglycerol, n-C18:1) (periplasm)
   H2O + Phosphatidylglycerol (dioctadec-11-enoyl, n-C18:1) → 2-Acyl-sn-glycero-3-phosphoglycerol (n-C18:1) + H+ + Octadecenoate (n-C18:1)  (periplasm)
   MetaNetX MNXR102987

92. Glycerophosphodiester phosphodiesterase (Glycerophosphoinositol), EC 3.1.4.44
   Sn-Glycero-3-phospho-1-inositol + H2O → Glycerol 3-phosphate + H+ + Myo-Inositol  (cytosol)
   Genes: k141_113_23 or k141_422_21 or k141_762_57
   Rhea 16501, 16502; KEGG R01193; MetaNetX MNXR100414

93. Glycerophosphodiester phosphodiesterase (Glycerophosphoinositol), EC 3.1.4.44
   Sn-Glycero-3-phospho-1-inositol + H2O → Glycerol 3-phosphate + H+ + Myo-Inositol  (periplasm)
   Genes: k141_113_23
   Rhea 16501, 16502; KEGG R01193; MetaNetX MNXR100414

94. Lysophospholipase L2 (2-acylglycerophosphotidate, n-C12:0), EC 3.1.1.5
   2-dodecanoyl-sn-glycerol 3-phosphate + H2O → Dodecanoate (n-C12:0) + Glycerol 3-phosphate + 2 H+  (cytosol)
   MetaNetX MNXR101162

95. 2-acyl-glycerophospho-ethanolamine acyltransferase (n-C12:0)
   2-Acyl-sn-glycero-3-phosphoethanolamine (n-C12:0) + ATP + Dodecanoate (n-C12:0) → AMP + Phosphatidylethanolamine (didodecanoyl, n-C12:0) + Diphosphate  (cytosol)
   Genes: k141_1239_1 or k141_889_1
   MetaNetX MNXR94757

96. 2-acyl-glycerophospho-glycerol acyltransferase (n-C12:0)
   2-Acyl-sn-glycero-3-phosphoglycerol (n-C12:0) + ATP + Dodecanoate (n-C12:0) → AMP + Phosphatidylglycerol (didodecanoyl, n-C12:0) + Diphosphate  (cytosol)
   Genes: k141_1239_1 or k141_889_1
   MetaNetX MNXR94771

97. Lysophospholipase L2 (2-acylglycerophosphotidate, n-C14:1), EC 3.1.1.5
   2-tetradec-7-enoyl-sn-glycerol 3-phosphate + H2O → Glycerol 3-phosphate + 2 H+ + Tetradecenoate (n-C14:1)  (cytosol)
   MetaNetX MNXR101164

98. 2-acyl-glycerophospho-ethanolamine acyltransferase (n-C14:1)
   2-Acyl-sn-glycero-3-phosphoethanolamine (n-C14:1) + ATP + Tetradecenoate (n-C14:1) → AMP + Phosphatidylethanolamine (ditetradec-7-enoyl, n-C14:1) + Diphosphate  (cytosol)
   Genes: k141_1239_1 or k141_889_1
   MetaNetX MNXR94759

99. 2-acyl-glycerophospho-glycerol acyltransferase (n-C14:1)
   2-Acyl-sn-glycero-3-phosphoglycerol (n-C14:1) + ATP + Tetradecenoate (n-C14:1) → AMP + Phosphatidylglycerol (ditetradec-7-enoyl, n-C14:1) + Diphosphate  (cytosol)
   Genes: k141_1239_1 or k141_889_1
   MetaNetX MNXR94773

100. Lysophospholipase L2 (2-acylglycerophosphotidate, n-C16:1)
   2-hexadec-9-enoyl-sn-glycerol 3-phosphate + H2O → Glycerol 3-phosphate + 2 H+ + Hexadecenoate (n-C16:1)  (cytosol)
   MetaNetX MNXR101166

101. 2-acyl-glycerophospho-ethanolamine acyltransferase (n-C16:1)
   2-Acyl-sn-glycero-3-phosphoethanolamine (n-C16:1) + ATP + Hexadecenoate (n-C16:1) → AMP + Phosphatidylethanolamine (dihexadec-9enoyl, n-C16:1) + Diphosphate  (cytosol)
   Genes: k141_1239_1 or k141_889_1
   MetaNetX MNXR94761

102. 2-acyl-glycerophospho-glycerol acyltransferase (n-C16:1)
   2-Acyl-sn-glycero-3-phosphoglycerol (n-C16:1) + ATP + Hexadecenoate (n-C16:1) → AMP + Phosphatidylglycerol (dihexadec-9-enoyl, n-C16:1) + Diphosphate  (cytosol)
   Genes: k141_1239_1 or k141_889_1
   MetaNetX MNXR94775

103. Lysophospholipase L2 (2-acylglycerophosphoethanolamine, n-C12:0)
   2-Acyl-sn-glycero-3-phosphoethanolamine (n-C12:0) + H2O → Dodecanoate (n-C12:0) + Sn-Glycero-3-phosphoethanolamine + H+  (cytosol)
   MetaNetX MNXR101183

104. Glycerophosphodiester phosphodiesterase (Glycerophosphoethanolamine), EC 3.1.4.2, 3.1.4.46
   Sn-Glycero-3-phosphoethanolamine + H2O → Ethanolamine + Glycerol 3-phosphate + H+  (cytosol)
   Genes: k141_113_23 or k141_762_57
   Rhea 29319, 29320; KEGG R01470; MetaNetX MNXR100411

105. Lysophospholipase L2 (2-acylglycerophosphoethanolamine, n-C14:1)
   2-Acyl-sn-glycero-3-phosphoethanolamine (n-C14:1) + H2O → Sn-Glycero-3-phosphoethanolamine + H+ + Tetradecenoate (n-C14:1)  (cytosol)
   MetaNetX MNXR101185

106. Lysophospholipase L2 (2-acylglycerophosphoethanolamine, n-C16:1)
   2-Acyl-sn-glycero-3-phosphoethanolamine (n-C16:1) + H2O → Sn-Glycero-3-phosphoethanolamine + H+ + Hexadecenoate (n-C16:1)  (cytosol)
   MetaNetX MNXR101187

107. Phosphatidylglycerol phosphate phosphatase (periplasm, n-C14:0), EC 3.1.3.27
   H2O + Phosphatidylglycerophosphate (didodecanoyl, n-C12:0) → Phosphatidylglycerol (didodecanoyl, n-C12:0) + Phosphate  (periplasm)
   Genes: k141_1435_7 or k141_752_1
   MetaNetX MNXR102560

108. Phosphatidylglycerol phosphate phosphatase (periplasm, n-C14:0)
   H2O + Phosphatidylglycerophosphate (ditetradecanoyl, n-C14:0) → Phosphatidylglycerol (ditetradecanoyl, n-C14:0) + Phosphate  (periplasm)
   Genes: k141_1435_7 or k141_752_1
   MetaNetX MNXR102561

109. Phosphatidylglycerol phosphate phosphatase (periplasm, n-C14:1)
   H2O + Phosphatidylglycerophosphate (ditetradec-7-enoyl, n-C14:1) → Phosphatidylglycerol (ditetradec-7-enoyl, n-C14:1) + Phosphate  (periplasm)
   Genes: k141_1435_7 or k141_752_1
   MetaNetX MNXR102562

110. Phosphatidylglycerol phosphate phosphatase (periplasm, n-C16:0), EC 3.1.3.27
   H2O + Phosphatidylglycerophosphate (dihexadecanoyl, n-C16:0) → Phosphatidylglycerol (dihexadecanoyl, n-C16:0) + Phosphate  (periplasm)
   Genes: k141_1435_7 or k141_752_1
   MetaNetX MNXR102563

111. Phosphatidylglycerol phosphate phosphatase (periplasm, n-C16:1), EC 3.1.3.27
   H2O + Phosphatidylglycerophosphate (dihexadec-9-enoyl, n-C16:1) → Phosphatidylglycerol (dihexadec-9-enoyl, n-C16:1) + Phosphate  (periplasm)
   Genes: k141_1435_7 or k141_752_1
   MetaNetX MNXR102565

112. Phosphatidylglycerol phosphate phosphatase (periplasm, n-C18:0), EC 3.1.3.27
   H2O + Phosphatidylglycerophosphate (dioctadecanoyl, n-C18:0) → Phosphatidylglycerol (dioctadecanoyl, n-C18:0) + Phosphate  (periplasm)
   Genes: k141_1435_7 or k141_752_1
   MetaNetX MNXR102566

113. Phosphatidylglycerol phosphate phosphatase (periplasm, n-C18:1), EC 3.1.3.27
   H2O + Phosphatidylglycerophosphate (dioctadec-11-enoyl, n-C18:1) → Phosphatidylglycerol (dioctadec-11-enoyl, n-C18:1) + Phosphate  (periplasm)
   Genes: k141_1435_7 or k141_752_1
   MetaNetX MNXR102567

114. Phospholipase A1 (phosphatidylethanolamine, n-C12:0) (periplasm)
   H2O + Phosphatidylethanolamine (didodecanoyl, n-C12:0) → 2-Acyl-sn-glycero-3-phosphoethanolamine (n-C12:0) + Dodecanoate (n-C12:0) + H+  (periplasm)
   MetaNetX MNXR102974

115. Phospholipase A1 (phosphatidylethanolamine, n-C14:0) (periplasm)
   H2O + Phosphatidylethanolamine (ditetradecanoyl, n-C14:0) → 2-Acyl-sn-glycero-3-phosphoethanolamine (n-C14:0) + H+ + Tetradecanoate (n-C14:0)  (periplasm)
   MetaNetX MNXR102975

116. Phospholipase A1 (phosphatidylethanolamine, n-C14:1) (periplasm)
   H2O + Phosphatidylethanolamine (ditetradec-7-enoyl, n-C14:1) → 2-Acyl-sn-glycero-3-phosphoethanolamine (n-C14:1) + H+ + Tetradecenoate (n-C14:1)  (periplasm)
   MetaNetX MNXR102976

117. Phospholipase A1 (phosphatidylethanolamine, n-C16:0) (periplasm), EC 3.1.1.32
   H2O + Phosphatidylethanolamine (dihexadecanoyl, n-C16:0) → 2-Acyl-sn-glycero-3-phosphoethanolamine (n-C16:0) + H+ + Hexadecanoate (n-C16:0)  (periplasm)
   MetaNetX MNXR102977

118. Phospholipase A1 (phosphatidylethanolamine, n-C16:1) (periplasm)
   H2O + Phosphatidylethanolamine (dihexadec-9enoyl, n-C16:1) → 2-Acyl-sn-glycero-3-phosphoethanolamine (n-C16:1) + H+ + Hexadecenoate (n-C16:1)  (periplasm)
   MetaNetX MNXR102978

119. Phospholipase A1 (phosphatidylethanolamine, n-C18:0) (periplasm), EC 3.1.1.32
   H2O + Phosphatidylethanolamine (dioctadecanoyl, n-C18:0) → 2-Acyl-sn-glycero-3-phosphoethanolamine (n-C18:0) + H+ + Octadecanoate (n-C18:0)  (periplasm)
   MetaNetX MNXR102979

120. Phospholipase A1 (phosphatidylethanolamine, n-C18:1) (periplasm)
   H2O + Phosphatidylethanolamine (dioctadec-11-enoyl, n-C18:1) → 2-Acyl-sn-glycero-3-phosphoethanolamine (n-C18:1) + H+ + Octadecenoate (n-C18:1)  (periplasm)
   MetaNetX MNXR102980

121. Sulfite reductase
   5 H+ + 3 NADH + Sulfite → 3 H2O + Hydrogen sulfide + 3 NAD+  (cytosol)
   Genes: k141_769_86 and k141_769_87 and k141_769_88
   KEGG R10146; MetaNetX MNXR104457

122. Diacylglycerol kinase (n-C14:0)
   1,2-Diacyl-sn-glycerol (ditetradecanoyl, n-C14:0) + ATP → ADP + H+ + 1,2-ditetradecanoyl-sn-glycerol 3-phosphate  (cytosol)
   Genes: k141_654_58 or k141_854_2
   MetaNetX MNXR97092

123. CDP-diacylglycerol synthetase (n-C14:0), EC 2.7.7.41
   CTP + H+ + 1,2-ditetradecanoyl-sn-glycerol 3-phosphate → CDP-1,2-ditetradecanoylglycerol + Diphosphate  (cytosol)
   Genes: k141_1048_1 or k141_1262_4
   MetaNetX MNXR97155

124. Phosphatidate phosphatase (n-C14:0)
   H2O + 1,2-ditetradecanoyl-sn-glycerol 3-phosphate → 1,2-Diacyl-sn-glycerol (ditetradecanoyl, n-C14:0) + Phosphate  (cytosol)
   Genes: k141_752_1
   MetaNetX MNXR102348

125. Diacylglycerol kinase (n-C16:0), EC 2.7.1.107
   1,2-Diacyl-sn-glycerol (dihexadecanoyl, n-C16:0) + ATP → ADP + H+ + 1,2-dihexadecanoyl-sn-glycerol 3-phosphate  (cytosol)
   Genes: k141_654_58 or k141_854_2
   MetaNetX MNXR97094

126. CDP-diacylglycerol synthetase (n-C16:0), EC 2.7.7.41
   CTP + H+ + 1,2-dihexadecanoyl-sn-glycerol 3-phosphate → CDP-1,2-dihexadecanoylglycerol + Diphosphate  (cytosol)
   Genes: k141_1048_1 or k141_1262_4
   MetaNetX MNXR97157

127. Phosphatidate phosphatase (n-C16:0), EC 3.1.3.4
   H2O + 1,2-dihexadecanoyl-sn-glycerol 3-phosphate → 1,2-Diacyl-sn-glycerol (dihexadecanoyl, n-C16:0) + Phosphate  (cytosol)
   Genes: k141_752_1
   MetaNetX MNXR102350

128. Diacylglycerol kinase (n-C18:0)
   1,2-Diacyl-sn-glycerol (dioctadecanoyl, n-C18:0) + ATP → ADP + H+ + 1,2-dioctadecanoyl-sn-glycerol 3-phosphate  (cytosol)
   Genes: k141_654_58 or k141_854_2
   MetaNetX MNXR97098

129. CDP-diacylglycerol synthetase (n-C18:0), EC 2.7.7.41
   CTP + H+ + 1,2-dioctadecanoyl-sn-glycerol 3-phosphate → CDP-1,2-dioctadecanoylglycerol + Diphosphate  (cytosol)
   Genes: k141_1048_1 or k141_1262_4
   MetaNetX MNXR97160

130. Phosphatidate phosphatase (n-C18:0)
   H2O + 1,2-dioctadecanoyl-sn-glycerol 3-phosphate → 1,2-Diacyl-sn-glycerol (dioctadecanoyl, n-C18:0) + Phosphate  (cytosol)
   Genes: k141_752_1
   MetaNetX MNXR102354

131. Diacylglycerol kinase (n-C18:1)
   1,2-Diacyl-sn-glycerol (dioctadec-11-enoyl, n-C18:1) + ATP → ADP + H+ + 1,2-dioctadec-11-enoyl-sn-glycerol 3-phosphate  (cytosol)
   Genes: k141_654_58 or k141_854_2
   MetaNetX MNXR97100

132. CDP-diacylglycerol synthetase (n-C18:1), EC 2.7.7.41
   CTP + H+ + 1,2-dioctadec-11-enoyl-sn-glycerol 3-phosphate → CDP-1,2-dioctadec-11-enoylglycerol + Diphosphate  (cytosol)
   Genes: k141_1048_1 or k141_1262_4
   MetaNetX MNXR97161

133. Phosphatidate phosphatase (n-C18:1)
   H2O + 1,2-dioctadec-11-enoyl-sn-glycerol 3-phosphate → 1,2-Diacyl-sn-glycerol (dioctadec-11-enoyl, n-C18:1) + Phosphate  (cytosol)
   Genes: k141_752_1
   MetaNetX MNXR102356